iZM4_478 (danlab-uw/zmRBA): Purine and Pyrimidine Biosynthesis
Organism: Zymomonas mobilis subsp. mobilis ZM4 = ATCC 31821
22 reactions and 22 genes.

1. adenylosuccinate synthase, EC 6.3.4.4
   L-Aspartate + GTP + IMP => N6-(1,2-Dicarboxyethyl)-AMP + GDP + 2 H+ + Phosphate  (cytoplasm)
   Genes: ZMO1687

2. adenylsuccinate lyase, EC 4.3.2.2
   N6-(1,2-Dicarboxyethyl)-AMP <=> AMP + Fumarate  (cytoplasm)
   Genes: ZMO0662

3. adenylosuccinate lyase, EC 4.3.2.2
   (S)-2-[5-Amino-1-(5-phospho-D-ribosyl)imidazole-4-carboxamido]succinate <=> 5-Amino-1-(5-Phospho-D-ribosyl)imidazole-4-carboxamide + Fumarate  (cytoplasm)
   Genes: ZMO0662

4. phosphoribosylaminoimidazolecarboxamide formyltransferase, EC 2.1.2.3
   10-Formyltetrahydrofolate + 5-Amino-1-(5-Phospho-D-ribosyl)imidazole-4-carboxamide <=> 5-Formamido-1-(5-phospho-D-ribosyl)imidazole-4-carboxamide + 5,6,7,8-Tetrahydrofolate  (cytoplasm)
   Genes: ZMO0027

5. IMP cyclohydrolase, EC 3.5.4.10
   H2O + IMP <=> 5-Formamido-1-(5-phospho-D-ribosyl)imidazole-4-carboxamide  (cytoplasm)
   Genes: ZMO0027

6. phosphoribosylglycinamide formyltransferase, EC 2.1.2.2
   10-Formyltetrahydrofolate + N1-(5-Phospho-D-ribosyl)glycinamide <=> N2-Formyl-N1-(5-phospho-D-ribosyl)glycinamide + H+ + 5,6,7,8-Tetrahydrofolate  (cytoplasm)
   Genes: ZMO0708

7. phosphoribosylformylglycinamidine synthase, EC 6.3.5.3
   ATP + N2-Formyl-N1-(5-phospho-D-ribosyl)glycinamide + L-Glutamine + H2O => ADP + 2-(Formamido)-N1-(5-phospho-D-ribosyl)acetamidine + L-Glutamate + H+ + Phosphate  (cytoplasm)
   Genes: ZMO1531 and ZMO1532 and ZMO0820

8. phosphoribosylaminoimidazole synthase, EC 6.3.3.1
   ATP + 2-(Formamido)-N1-(5-phospho-D-ribosyl)acetamidine => ADP + 5-amino-1-(5-phospho-D-ribosyl)imidazole + 2 H+ + Phosphate  (cytoplasm)
   Genes: ZMO0709

9. phosphoribosylaminoimidazole carboxylase, EC 6.3.4.18
   5-amino-1-(5-phospho-D-ribosyl)imidazole + ATP + Bicarbonate => 5-phosphoribosyl-5-carboxyaminoimidazole + ADP + H+ + Phosphate  (cytoplasm)
   Genes: ZMO1421

10. phosphoribosylaminoimidazole carboxylase (mutase rxn), EC 5.4.99.18
   5-amino-1-(5-phospho-D-ribosyl)imidazole-4-carboxylate <=> 5-phosphoribosyl-5-carboxyaminoimidazole  (cytoplasm)
   Genes: ZMO1420

11. Fumarate dependent DHORD, EC 1.3.98.1
   (S)-Dihydroorotate + Fumarate => Orotate + Succinate  (cytoplasm)
   Genes: ZMO0120

12. orotate phosphoribosyltransferase, EC 2.4.2.10
   Orotidine 5'-phosphate + Diphosphate <=> Orotate + 5-Phospho-alpha-D-ribose 1-diphosphate  (cytoplasm)
   Genes: ZMO1707

13. glutamine phosphoribosyldiphosphate amidotransferase, EC 2.4.2.14
   L-Glutamine + H2O + 5-Phospho-alpha-D-ribose 1-diphosphate => L-Glutamate + Diphosphate + 5-Phospho-beta-D-ribosylamine  (cytoplasm)
   Genes: ZMO1557

14. phosphoribosylglycinamide synthase, EC 6.3.4.13
   ATP + Glycine + 5-Phospho-beta-D-ribosylamine <=> ADP + N1-(5-Phospho-D-ribosyl)glycinamide + H+ + Phosphate  (cytoplasm)
   Genes: ZMO0299

15. aspartate carbamoyltransferase, EC 2.1.3.2
   L-Aspartate + Carbamoyl phosphate => N-Carbamoyl-L-aspartate + H+ + Phosphate  (cytoplasm)
   Genes: ZMO0791

16. dihydroorotase, EC 3.5.2.3
   (S)-Dihydroorotate + H2O <=> N-Carbamoyl-L-aspartate + H+  (cytoplasm)
   Genes: ZMO0792 or ZMO1689

17. CTP synthase (glutamine), EC 6.3.4.2
   ATP + L-Glutamine + H2O + UTP => ADP + CTP + L-Glutamate + 2 H+ + Phosphate  (cytoplasm)
   Genes: ZMO0462

18. dihydoorotic acid dehydrogenase (quinone10), EC 1.3.5.2
   (S)-Dihydroorotate + Ubiquinone-10 => Orotate + Ubiquinol-10  (cytoplasm)
   Genes: ZMO0120

19. IMP dehydrogenase, EC 1.1.1.205
   H2O + IMP + NAD+ => H+ + NADH + Xanthosine 5'-phosphate  (cytoplasm)
   Genes: ZMO1321

20. GMP synthase, EC 6.3.5.2
   ATP + L-Glutamine + H2O + Xanthosine 5'-phosphate => AMP + L-Glutamate + GMP + 2 H+ + Diphosphate  (cytoplasm)
   Genes: ZMO1267

21. orotidine-5'-phosphate decarboxylase, EC 4.1.1.23
   H+ + Orotidine 5'-phosphate => CO2 + UMP  (cytoplasm)
   Genes: ZMO0587

22. phosphoribosylaminoimidazolesuccinocarboxamide synthase, EC 6.3.2.6
   5-amino-1-(5-phospho-D-ribosyl)imidazole-4-carboxylate + L-Aspartate + ATP => (S)-2-[5-Amino-1-(5-phospho-D-ribosyl)imidazole-4-carboxamido]succinate + ADP + H+ + Phosphate  (cytoplasm)
   Genes: ZMO1052